Exchange and demand reactions in Porphyromonas gingivalis W83
Subsystem of 242619.8 (emmamglass/PATHGENN), a genome-scale metabolic model of Porphyromonas gingivalis W83. It holds 45 reactions.

Boundary reactions, extracellular, both ways: L-Histidine; L-Isoleucine; PAN; L-Tryptophan; Cl-; L-Threonine; L-Tyrosine; Mn2+; L-Cysteine; L-Valine; Riboflavin; Co2+; L-Glutamate; Mg; H2O; L-Alanine; Phosphate; L-Proline; Pyridoxol; L-Arginine; L-Methionine; Ca2+; K+; Folate; Fe2+; Na+; BIOT; L-Lysine; L-Leucine; Nicotinamide; L-Asparagine; L-Aspartate; L-Glutamine; Glycine; L-Phenylalanine; L-Serine; D-Glucose.
Boundary reactions, cytosol, both ways: Orotate; N2; H2CO3; Nitrate; 2-Oxoglutarate; 2-Succinyl-5-enolpyruvyl-6-hydroxy-3-cyclohexene-1-carboxylate; 8,8a-Deoxyoleandolide.
Boundary reactions, cytosol, leaves the system: Biomass.